One subsystem of Path2Models BMID000000141639, a genome-scale metabolic model of Sphaerochaeta globosa (strain ATCC BAA-1886 / DSM 22777 / Buddy): 1 reaction and 1 gene.
The model assigns no subsystems; reactions are grouped by the KEGG pathway of their KEGG reaction, so a group may be only a fragment of its pathway. Arrows are two-way because the pipeline did not curate directions.

1. dTDPglucose 4,6-hydro-lyase, EC 4.2.1.46
   H2O + dTDP-4-dehydro-6-deoxy-alpha-D-glucose <-> dTDP-alpha-D-glucose  (intracellular)
   Genes: SpiBuddy_0388
   KEGG R06513

Subsystem: Biosynthesis of vancomycin group antibiotics